One subsystem of 2016_06_29_EIs (marichards/methanococcus), a genome-scale metabolic model of an organism or community that the file does not name: 3 reactions and 2 genes.

reaction | equation | compartment | EC | gene rule | PMID
chorismate pyruvate-lyase (4-hydroxybenzoate-forming) | Chorismate → Pyruvate + 4-Hydroxybenzoate | cytosol | 4.1.3.40 | MMP0543 | -
ATP:riboflavin 5'-phosphotransferase | Riboflavin + ATP → ADP + FMN | cytosol | 2.7.1.26 | - | -
rxn03397[c0] | S-Adenosyl-L-methionine + 2-Octaprenyl-6-methoxy-1,4-benzoquinone → H+ + S-Adenosyl-homocysteine + 2-Octaprenyl-3-methyl-6-methoxy-1,4-benzoquinone | cytosol | 2.1.1.- | MMP0497 | -

Genes: MMP0543, MMP0497

Subsystem: Ubiquionine Biosynthesis